1780380.0 (lanl/friendlyNets): ubiquinol-8 biosynthesis (eukaryotic)
Organism: Eubacteriaceae bacterium CHKCI004
3 reactions.
The model file names no subsystems; reactions are grouped by the subsystem or pathway that their identifiers have in BiGG, VMH, KEGG or MetaCyc, so a group may be only a fragment of its pathway.

1. RXN-9277, EC 1.14.13.-
   NADPH + O2 + H+ + 3-Octaprenyl-4-hydroxybenzoate → 3,4-dihydroxy-5-all-trans-octaprenylbenzoate + H2O + NADP  (cytosol)

2. 3-octaprenyl-4,5-dihydroxybenzoate methyltransferase, EC 2.1.1.114
   S-Adenosyl-L-methionine + 3,4-dihydroxy-5-all-trans-octaprenylbenzoate → S-Adenosyl-homocysteine + H+ + 3-(3,7,11,15,19,23-octamethyltetracosa-2,6,10,14,18,22-hexaenyl) -4-hydroxy-5-methoxy-benzoic acid  (cytosol)

3. RXN-9283, EC 4.1.1.-
   3-(3,7,11,15,19,23-octamethyltetracosa-2,6,10,14,18,22-hexaenyl) -4-hydroxy-5-methoxy-benzoic acid + H+ → CO2 + 2-Octaprenyl-6-methoxyphenol  (cytosol)